Pathway: Metabolic pathways - Weissella ceti WS74 (part 1 of 3)
KEGG pathway wct01100
Organism: Weissella ceti WS74 (Prokaryotes > Bacteria > Bacilli > Weissella)
Projected from a reference pathway through KEGG orthologs, so not all of it need apply to this organism.
Class: Pathway map

Fatty acid biosynthesis, elongation (module M00083, complete in this genome)
1. Acetyl-[acyl-carrier protein] + Malonyl-[acyl-carrier protein] <=> Acetoacetyl-[acp]. Acetyl-[acyl-carrier protein] + Malonyl-[acyl-carrier protein] <=> Acetoacetyl-[acp] + CO2 + Acyl-carrier protein (R04355, EC 2.3.1.179). Catalysed by 3-oxoacyl-[acyl-carrier-protein] synthase II: WS74_0564.
2. Acetoacetyl-[acp] <=> (3R)-3-Hydroxybutanoyl-[acyl-carrier protein]. (3R)-3-Hydroxybutanoyl-[acyl-carrier protein] + NADP+ <=> Acetoacetyl-[acp] + NADPH + H+ (R04533, EC 1.1.1.100). Catalysed by 3-oxoacyl-[acyl-carrier protein] reductase: WS74_0565.
3. (3R)-3-Hydroxybutanoyl-[acyl-carrier protein] <=> But-2-enoyl-[acyl-carrier protein]. (3R)-3-Hydroxybutanoyl-[acyl-carrier protein] <=> But-2-enoyl-[acyl-carrier protein] + H2O (R04428, EC 4.2.1.59). Catalysed by 3-hydroxyacyl-[acyl-carrier-protein] dehydratase: WS74_0562, WS74_0572.
4. But-2-enoyl-[acyl-carrier protein] <=> Butyryl-[acp]. Butyryl-[acp] + NAD+ <=> But-2-enoyl-[acyl-carrier protein] + NADH + H+ (R04429, EC 1.3.1.9). Catalysed by enoyl-[acyl-carrier protein] reductase II: WS74_0568.
5. Butyryl-[acp] + Malonyl-[acyl-carrier protein] <=> 3-Oxohexanoyl-[acp]. Butyryl-[acp] + Malonyl-[acyl-carrier protein] <=> 3-Oxohexanoyl-[acp] + CO2 + Acyl-carrier protein (R04952, EC 2.3.1.179). Catalysed by 3-oxoacyl-[acyl-carrier-protein] synthase II: WS74_0564.
6. 3-Oxohexanoyl-[acp] <=> (3R)-3-Hydroxyhexanoyl-[acyl-carrier protein]. (3R)-3-Hydroxyhexanoyl-[acyl-carrier protein] + NADP+ <=> 3-Oxohexanoyl-[acp] + NADPH + H+ (R04953, EC 1.1.1.100). Catalysed by 3-oxoacyl-[acyl-carrier protein] reductase: WS74_0565.
7. (3R)-3-Hydroxyhexanoyl-[acyl-carrier protein] <=> trans-Hex-2-enoyl-[acp]. (3R)-3-Hydroxyhexanoyl-[acyl-carrier protein] <=> trans-Hex-2-enoyl-[acp] + H2O (R04954, EC 4.2.1.59). Catalysed by 3-hydroxyacyl-[acyl-carrier-protein] dehydratase: WS74_0562, WS74_0572.
8. trans-Hex-2-enoyl-[acp] <=> Hexanoyl-[acp]. Hexanoyl-[acp] + NAD+ <=> trans-Hex-2-enoyl-[acp] + NADH + H+ (R04955, EC 1.3.1.9). Catalysed by enoyl-[acyl-carrier protein] reductase II: WS74_0568.
9. Hexanoyl-[acp] + Malonyl-[acyl-carrier protein] <=> 3-Oxooctanoyl-[acp]. Hexanoyl-[acp] + Malonyl-[acyl-carrier protein] <=> 3-Oxooctanoyl-[acp] + CO2 + Acyl-carrier protein (R04957, EC 2.3.1.179). Catalysed by 3-oxoacyl-[acyl-carrier-protein] synthase II: WS74_0564.
10. 3-Oxooctanoyl-[acp] <=> (3R)-3-Hydroxyoctanoyl-[acyl-carrier protein]. (3R)-3-Hydroxyoctanoyl-[acyl-carrier protein] + NADP+ <=> 3-Oxooctanoyl-[acp] + NADPH + H+ (R04536, EC 1.1.1.100). Catalysed by 3-oxoacyl-[acyl-carrier protein] reductase: WS74_0565.
11. (3R)-3-Hydroxyoctanoyl-[acyl-carrier protein] <=> trans-Oct-2-enoyl-[acp]. (3R)-3-Hydroxyoctanoyl-[acyl-carrier protein] <=> trans-Oct-2-enoyl-[acp] + H2O (R04537, EC 4.2.1.59). Catalysed by 3-hydroxyacyl-[acyl-carrier-protein] dehydratase: WS74_0562, WS74_0572.
12. trans-Oct-2-enoyl-[acp] <=> Octanoyl-[acp]. Octanoyl-[acp] + NAD+ <=> trans-Oct-2-enoyl-[acp] + NADH + H+ (R04958, EC 1.3.1.9). Catalysed by enoyl-[acyl-carrier protein] reductase II: WS74_0568.
13. Octanoyl-[acp] + Malonyl-[acyl-carrier protein] <=> 3-Oxodecanoyl-[acp]. Octanoyl-[acp] + Malonyl-[acyl-carrier protein] <=> 3-Oxodecanoyl-[acp] + CO2 + Acyl-carrier protein (R04960, EC 2.3.1.179). Catalysed by 3-oxoacyl-[acyl-carrier-protein] synthase II: WS74_0564.
14. 3-Oxodecanoyl-[acp] <=> (3R)-3-Hydroxydecanoyl-[acyl-carrier protein]. (3R)-3-Hydroxydecanoyl-[acyl-carrier protein] + NADP+ <=> 3-Oxodecanoyl-[acp] + NADPH (R04534, EC 1.1.1.100). Catalysed by 3-oxoacyl-[acyl-carrier protein] reductase: WS74_0565.
15. (3R)-3-Hydroxydecanoyl-[acyl-carrier protein] <=> trans-Dec-2-enoyl-[acp]. (3R)-3-Hydroxydecanoyl-[acyl-carrier protein] <=> trans-Dec-2-enoyl-[acp] + H2O (R04535, EC 4.2.1.59). Catalysed by 3-hydroxyacyl-[acyl-carrier-protein] dehydratase: WS74_0562, WS74_0572.
16. trans-Dec-2-enoyl-[acp] <=> Decanoyl-[acp]. Decanoyl-[acp] + NAD+ <=> trans-Dec-2-enoyl-[acp] + NADH + H+ (R04961, EC 1.3.1.9). Catalysed by enoyl-[acyl-carrier protein] reductase II: WS74_0568.
17. Decanoyl-[acp] + Malonyl-[acyl-carrier protein] <=> 3-Oxododecanoyl-[acp]. Decanoyl-[acp] + Malonyl-[acyl-carrier protein] <=> 3-Oxododecanoyl-[acp] + CO2 + Acyl-carrier protein (R04963, EC 2.3.1.179). Catalysed by 3-oxoacyl-[acyl-carrier-protein] synthase II: WS74_0564.
18. 3-Oxododecanoyl-[acp] <=> (3R)-3-Hydroxydodecanoyl-[acyl-carrier protein]. (3R)-3-Hydroxydodecanoyl-[acyl-carrier protein] + NADP+ <=> 3-Oxododecanoyl-[acp] + NADPH + H+ (R04964, EC 1.1.1.100). Catalysed by 3-oxoacyl-[acyl-carrier protein] reductase: WS74_0565.
19. (3R)-3-Hydroxydodecanoyl-[acyl-carrier protein] <=> trans-Dodec-2-enoyl-[acp]. (3R)-3-Hydroxydodecanoyl-[acyl-carrier protein] <=> trans-Dodec-2-enoyl-[acp] + H2O (R04965, EC 4.2.1.59). Catalysed by 3-hydroxyacyl-[acyl-carrier-protein] dehydratase: WS74_0562, WS74_0572.
20. trans-Dodec-2-enoyl-[acp] <=> Dodecanoyl-[acyl-carrier protein]. Dodecanoyl-[acyl-carrier protein] + NAD+ <=> trans-Dodec-2-enoyl-[acp] + NADH + H+ (R04724, EC 1.3.1.9). Catalysed by enoyl-[acyl-carrier protein] reductase II: WS74_0568.
21. Dodecanoyl-[acyl-carrier protein] + Malonyl-[acyl-carrier protein] <=> 3-Oxotetradecanoyl-[acp]. Dodecanoyl-[acyl-carrier protein] + Malonyl-[acyl-carrier protein] <=> 3-Oxotetradecanoyl-[acp] + CO2 + Acyl-carrier protein (R04726, EC 2.3.1.179). Catalysed by 3-oxoacyl-[acyl-carrier-protein] synthase II: WS74_0564.
22. 3-Oxotetradecanoyl-[acp] <=> (3R)-3-Hydroxytetradecanoyl-[acyl-carrier protein]. (3R)-3-Hydroxytetradecanoyl-[acyl-carrier protein] + NADP+ <=> 3-Oxotetradecanoyl-[acp] + NADPH + H+ (R04566, EC 1.1.1.100). Catalysed by 3-oxoacyl-[acyl-carrier protein] reductase: WS74_0565.
23. (3R)-3-Hydroxytetradecanoyl-[acyl-carrier protein] <=> trans-Tetradec-2-enoyl-[acp]. (3R)-3-Hydroxytetradecanoyl-[acyl-carrier protein] <=> trans-Tetradec-2-enoyl-[acp] + H2O (R04568, EC 4.2.1.59). Catalysed by 3-hydroxyacyl-[acyl-carrier-protein] dehydratase: WS74_0562, WS74_0572.
24. trans-Tetradec-2-enoyl-[acp] <=> Tetradecanoyl-[acp]. Tetradecanoyl-[acp] + NAD+ <=> trans-Tetradec-2-enoyl-[acp] + NADH + H+ (R04966, EC 1.3.1.9). Catalysed by enoyl-[acyl-carrier protein] reductase II: WS74_0568.
25. Tetradecanoyl-[acp] + Malonyl-[acyl-carrier protein] <=> 3-Oxohexadecanoyl-[acp]. Tetradecanoyl-[acp] + Malonyl-[acyl-carrier protein] <=> 3-Oxohexadecanoyl-[acp] + CO2 + Acyl-carrier protein (R04968, EC 2.3.1.179). Catalysed by 3-oxoacyl-[acyl-carrier-protein] synthase II: WS74_0564.
26. 3-Oxohexadecanoyl-[acp] <=> (3R)-3-Hydroxypalmitoyl-[acyl-carrier protein]. (3R)-3-Hydroxypalmitoyl-[acyl-carrier protein] + NADP+ <=> 3-Oxohexadecanoyl-[acp] + NADPH + H+ (R04543, EC 1.1.1.100). Catalysed by 3-oxoacyl-[acyl-carrier protein] reductase: WS74_0565.
27. (3R)-3-Hydroxypalmitoyl-[acyl-carrier protein] <=> trans-Hexadec-2-enoyl-[acp]. (3R)-3-Hydroxypalmitoyl-[acyl-carrier protein] <=> trans-Hexadec-2-enoyl-[acp] + H2O (R04544, EC 4.2.1.59). Catalysed by 3-hydroxyacyl-[acyl-carrier-protein] dehydratase: WS74_0562, WS74_0572.
28. trans-Hexadec-2-enoyl-[acp] <=> Hexadecanoyl-[acp]. Hexadecanoyl-[acp] + NAD+ <=> trans-Hexadec-2-enoyl-[acp] + NADH + H+ (R04969, EC 1.3.1.9). Catalysed by enoyl-[acyl-carrier protein] reductase II: WS74_0568.

De novo purine biosynthesis, PRPP + glutamine => IMP (module M00048, complete in this genome)
1. 5-Phospho-alpha-D-ribose 1-diphosphate + L-Glutamine <=> 5-Phosphoribosylamine. 5-Phosphoribosylamine + Diphosphate + L-Glutamate <=> L-Glutamine + 5-Phospho-alpha-D-ribose 1-diphosphate + H2O (R01072, EC 2.4.2.14). Catalysed by amidophosphoribosyltransferase: WS74_0682.
2. 5-Phosphoribosylamine <=> 5'-Phosphoribosylglycinamide. ATP + 5-Phosphoribosylamine + Glycine <=> ADP + Orthophosphate + 5'-Phosphoribosylglycinamide (R04144, EC 6.3.4.13). Catalysed by phosphoribosylamine---glycine ligase: WS74_0678.
3. 5'-Phosphoribosylglycinamide <=> 5'-Phosphoribosyl-N-formylglycinamide. 10-Formyltetrahydrofolate + 5'-Phosphoribosylglycinamide <=> Tetrahydrofolate + 5'-Phosphoribosyl-N-formylglycinamide (R04325, EC 2.1.2.2). Catalysed by phosphoribosylglycinamide formyltransferase 1: WS74_0680.
4. 5'-Phosphoribosyl-N-formylglycinamide <=> 2-(Formamido)-N1-(5'-phosphoribosyl)acetamidine. ATP + 5'-Phosphoribosyl-N-formylglycinamide + L-Glutamine + H2O <=> ADP + Orthophosphate + 2-(Formamido)-N1-(5'-phosphoribosyl)acetamidine + L-Glutamate (R04463, EC 6.3.5.3). Catalysed by phosphoribosylformylglycinamidine synthase subunit PurS: WS74_0685; phosphoribosylformylglycinamidine synthase subunit PurQ / glutaminase: WS74_0684; phosphoribosylformylglycinamidine synthase subunit PurL: WS74_0683.
5. 2-(Formamido)-N1-(5'-phosphoribosyl)acetamidine <=> Aminoimidazole ribotide. ATP + 2-(Formamido)-N1-(5'-phosphoribosyl)acetamidine <=> ADP + Orthophosphate + Aminoimidazole ribotide (R04208, EC 6.3.3.1). Catalysed by phosphoribosylformylglycinamidine cyclo-ligase: WS74_0681.
6. Aminoimidazole ribotide <=> 5-Carboxyamino-1-(5-phospho-D-ribosyl)imidazole. ATP + Aminoimidazole ribotide + HCO3- <=> ADP + Orthophosphate + 5-Carboxyamino-1-(5-phospho-D-ribosyl)imidazole (R07404, EC 6.3.4.18). Catalysed by 5-(carboxyamino)imidazole ribonucleotide synthase: WS74_0258, WS74_0687.
7. 5-Carboxyamino-1-(5-phospho-D-ribosyl)imidazole <=> 1-(5-Phospho-D-ribosyl)-5-amino-4-imidazolecarboxylate (R07405, EC 5.4.99.18). Catalysed by 5-(carboxyamino)imidazole ribonucleotide mutase: WS74_0688.
8. 1-(5-Phospho-D-ribosyl)-5-amino-4-imidazolecarboxylate <=> 1-(5'-Phosphoribosyl)-5-amino-4-(N-succinocarboxamide)-imidazole. ATP + 1-(5-Phospho-D-ribosyl)-5-amino-4-imidazolecarboxylate + L-Aspartate <=> ADP + Orthophosphate + 1-(5'-Phosphoribosyl)-5-amino-4-(N-succinocarboxamide)-imidazole (R04591, EC 6.3.2.6). Catalysed by phosphoribosylaminoimidazole-succinocarboxamide synthase: WS74_0686.
9. 1-(5'-Phosphoribosyl)-5-amino-4-(N-succinocarboxamide)-imidazole <=> 1-(5'-Phosphoribosyl)-5-amino-4-imidazolecarboxamide. 1-(5'-Phosphoribosyl)-5-amino-4-(N-succinocarboxamide)-imidazole <=> Fumarate + 1-(5'-Phosphoribosyl)-5-amino-4-imidazolecarboxamide (R04559, EC 4.3.2.2). Catalysed by adenylosuccinate lyase: WS74_0930.
10. 1-(5'-Phosphoribosyl)-5-amino-4-imidazolecarboxamide <=> 1-(5'-Phosphoribosyl)-5-formamido-4-imidazolecarboxamide. 10-Formyltetrahydrofolate + 1-(5'-Phosphoribosyl)-5-amino-4-imidazolecarboxamide <=> Tetrahydrofolate + 1-(5'-Phosphoribosyl)-5-formamido-4-imidazolecarboxamide (R04560, EC 2.1.2.3). Catalysed by phosphoribosylaminoimidazolecarboxamide formyltransferase / IMP cyclohydrolase: WS74_0679.
11. 1-(5'-Phosphoribosyl)-5-formamido-4-imidazolecarboxamide <=> IMP. IMP + H2O <=> 1-(5'-Phosphoribosyl)-5-formamido-4-imidazolecarboxamide (R01127, EC 3.5.4.10). Catalysed by phosphoribosylaminoimidazolecarboxamide formyltransferase / IMP cyclohydrolase: WS74_0679.

Deoxyribonucleotide biosynthesis, ADP/GDP/CDP/UDP => dATP/dGTP/dCTP/dUTP (module M00053, complete in this genome)
1. ADP <=> dADP. dADP + Thioredoxin disulfide + H2O <=> Thioredoxin + ADP (R02017, EC 1.17.4.1). Catalysed by ribonucleoside-diphosphate reductase alpha chain: WS74_0270; ribonucleoside-diphosphate reductase beta chain: WS74_0271.
2. dADP <=> dATP. ATP + dADP <=> ADP + dATP (R01137, EC 2.7.4.6). Catalysed by nucleoside-diphosphate kinase: WS74_0638.
3. New starting compound: GDP <=> dGDP. dGDP + Thioredoxin disulfide + H2O <=> GDP + Thioredoxin (R02019, EC 1.17.4.1). Catalysed by ribonucleoside-diphosphate reductase alpha chain: WS74_0270; ribonucleoside-diphosphate reductase beta chain: WS74_0271.
4. dGDP <=> dGTP. ATP + dGDP <=> ADP + dGTP (R01857, EC 2.7.4.6). Catalysed by nucleoside-diphosphate kinase: WS74_0638.
5. New starting compound: CDP <=> dCDP. dCDP + Thioredoxin disulfide + H2O <=> Thioredoxin + CDP (R02024, EC 1.17.4.1). Catalysed by ribonucleoside-diphosphate reductase alpha chain: WS74_0270; ribonucleoside-diphosphate reductase beta chain: WS74_0271.
6. dCDP <=> dCTP. ATP + dCDP <=> ADP + dCTP (R02326, EC 2.7.4.6). Catalysed by nucleoside-diphosphate kinase: WS74_0638.
7. New starting compound: UDP <=> dUDP. dUDP + Thioredoxin disulfide + H2O <=> Thioredoxin + UDP (R02018, EC 1.17.4.1). Catalysed by ribonucleoside-diphosphate reductase alpha chain: WS74_0270; ribonucleoside-diphosphate reductase beta chain: WS74_0271.
8. dUDP <=> dUTP. ATP + dUDP <=> ADP + dUTP (R02331, EC 2.7.4.6). Catalysed by nucleoside-diphosphate kinase: WS74_0638.

UDP-MurNAc biosynthesis, Fru-6P => UDP-MurNAc (module M00995, complete in this genome)
1. D-Fructose 6-phosphate <=> D-Glucosamine 6-phosphate. L-Glutamine + D-Fructose 6-phosphate <=> L-Glutamate + D-Glucosamine 6-phosphate (R00768, EC 2.6.1.16). Catalysed by glutamine---fructose-6-phosphate transaminase (isomerizing): WS74_0752.
2. D-Glucosamine 6-phosphate <=> alpha-D-Glucosamine 1-phosphate. alpha-D-Glucosamine 1-phosphate <=> D-Glucosamine 6-phosphate (R02060, EC 5.4.2.10). Catalysed by phosphoglucosamine mutase: WS74_0211.
3. alpha-D-Glucosamine 1-phosphate <=> N-Acetyl-alpha-D-glucosamine 1-phosphate. Acetyl-CoA + alpha-D-Glucosamine 1-phosphate <=> CoA + N-Acetyl-alpha-D-glucosamine 1-phosphate (R05332, EC 2.3.1.157). Catalysed by bifunctional UDP-N-acetylglucosamine pyrophosphorylase / glucosamine-1-phosphate N-acetyltransferase: WS74_0044.
4. N-Acetyl-alpha-D-glucosamine 1-phosphate <=> UDP-N-acetyl-alpha-D-glucosamine. UTP + N-Acetyl-alpha-D-glucosamine 1-phosphate <=> Diphosphate + UDP-N-acetyl-alpha-D-glucosamine (R00416, EC 2.7.7.23). Catalysed by bifunctional UDP-N-acetylglucosamine pyrophosphorylase / glucosamine-1-phosphate N-acetyltransferase: WS74_0044.
5. UDP-N-acetyl-alpha-D-glucosamine <=> UDP-N-acetyl-3-(1-carboxyvinyl)-D-glucosamine. Phosphoenolpyruvate + UDP-N-acetyl-alpha-D-glucosamine <=> UDP-N-acetyl-3-(1-carboxyvinyl)-D-glucosamine + Orthophosphate (R00660, EC 2.5.1.7). Catalysed by UDP-N-acetylglucosamine 1-carboxyvinyltransferase: WS74_0061.
6. UDP-N-acetyl-3-(1-carboxyvinyl)-D-glucosamine <=> UDP-N-acetylmuramate. UDP-N-acetylmuramate + NAD+ <=> UDP-N-acetyl-3-(1-carboxyvinyl)-D-glucosamine + NADH + H+ (R03191, EC 1.3.1.98). Catalysed by UDP-N-acetylmuramate dehydrogenase: WS74_0208. Alternatively: UDP-N-acetylmuramate + NADP+ <=> UDP-N-acetyl-3-(1-carboxyvinyl)-D-glucosamine + NADPH + H+ (R03192, EC 1.3.1.98). Catalysed by UDP-N-acetylmuramate dehydrogenase: WS74_0208.

Glycolysis, core module involving three-carbon compounds (module M00002, complete in this genome)
1. Glycerone phosphate <=> D-Glyceraldehyde 3-phosphate. D-Glyceraldehyde 3-phosphate <=> Glycerone phosphate (R01015, EC 5.3.1.1). Catalysed by triosephosphate isomerase (TIM): WS74_0196, WS74_0738.
2. D-Glyceraldehyde 3-phosphate <=> 3-Phospho-D-glyceroyl phosphate. D-Glyceraldehyde 3-phosphate + Orthophosphate + NAD+ <=> 3-Phospho-D-glyceroyl phosphate + NADH + H+ (R01061, EC 1.2.1.12). Catalysed by glyceraldehyde 3-phosphate dehydrogenase (phosphorylating): WS74_0942.
3. 3-Phospho-D-glyceroyl phosphate <=> 3-Phospho-D-glycerate. ATP + 3-Phospho-D-glycerate <=> ADP + 3-Phospho-D-glyceroyl phosphate (R01512, EC 2.7.2.3). Catalysed by phosphoglycerate kinase: WS74_0941.
4. 3-Phospho-D-glycerate <=> 2-Phospho-D-glycerate. 2-Phospho-D-glycerate <=> 3-Phospho-D-glycerate (R01518, EC 5.4.2.11). Catalysed by 2,3-bisphosphoglycerate-dependent phosphoglycerate mutase: WS74_0095.
5. 2-Phospho-D-glycerate <=> Phosphoenolpyruvate. 2-Phospho-D-glycerate <=> Phosphoenolpyruvate + H2O (R00658, EC 4.2.1.11). Catalysed by enolase 1/2/3: WS74_0197.
6. Phosphoenolpyruvate <=> Pyruvate. ATP + Pyruvate <=> ADP + Phosphoenolpyruvate (R00200, EC 2.7.1.40). Catalysed by pyruvate kinase: WS74_0292.

Pyrimidine deoxyribonucleotide biosynthesis, UDP => dTTP (module M00938, complete in this genome)
1. UDP <=> dUDP. Reaction R02018 (WS74_0270, WS74_0271), as in step 7 of module M00053.
2. dUDP <=> dUTP. Reaction R02331 (WS74_0638), as in step 8 of module M00053.
3. dUTP <=> dUMP. dUTP + H2O <=> dUMP + Diphosphate (R02100, EC 3.6.1.23). Catalysed by dUTP diphosphatase: WS74_1080.
4. dUMP <=> dTMP. dUMP + 5,10-Methylenetetrahydrofolate <=> Dihydrofolate + dTMP (R02101, EC 2.1.1.45). Catalysed by thymidylate synthase: WS74_0231.
5. dTMP <=> dTDP. ATP + dTMP <=> ADP + dTDP (R02094, EC 2.7.4.9). Catalysed by dTMP kinase: WS74_1176.
6. dTDP <=> dTTP. ATP + dTDP <=> ADP + dTTP (R02093, EC 2.7.4.6). Catalysed by nucleoside-diphosphate kinase: WS74_0638.

Guanine ribonucleotide biosynthesis, IMP => GDP,GTP (module M00050, complete in this genome)
1. IMP <=> Xanthosine 5'-phosphate. IMP + NAD+ + H2O <=> Xanthosine 5'-phosphate + NADH + H+ (R01130, EC 1.1.1.205). Catalysed by IMP dehydrogenase: WS74_0396.
2. Xanthosine 5'-phosphate <=> GMP. ATP + Xanthosine 5'-phosphate + Ammonia <=> AMP + Diphosphate + GMP (R01230, EC 6.3.5.2). Catalysed by GMP synthase (glutamine-hydrolysing): WS74_1322. Alternatively: ATP + Xanthosine 5'-phosphate + L-Glutamine + H2O <=> AMP + Diphosphate + GMP + L-Glutamate (R01231, EC 6.3.5.2). Catalysed by GMP synthase (glutamine-hydrolysing): WS74_1322.
3. GMP <=> GDP. ATP + GMP <=> ADP + GDP (R00332, EC 2.7.4.8). Catalysed by guanylate kinase: WS74_0073, WS74_0965.
4. GDP <=> GTP. ATP + GDP <=> ADP + GTP (R00330, EC 2.7.4.6). Catalysed by nucleoside-diphosphate kinase: WS74_0638.

Pyrimidine ribonucleotide biosynthesis, UMP => UDP/UTP,CDP/CTP (module M00052, complete in this genome)
1. UMP <=> UDP. ATP + UMP <=> ADP + UDP (R00158, EC 2.7.4.22). Catalysed by uridylate kinase: WS74_0758.
2. UDP <=> UTP. ATP + UDP <=> ADP + UTP (R00156, EC 2.7.4.6). Catalysed by nucleoside-diphosphate kinase: WS74_0638.
3. UTP <=> CTP. ATP + UTP + Ammonia <=> ADP + Orthophosphate + CTP (R00571, EC 6.3.4.2). Catalysed by CTP synthase: WS74_0060. Alternatively: ATP + UTP + L-Glutamine + H2O <=> ADP + Orthophosphate + CTP + L-Glutamate (R00573, EC 6.3.4.2). Catalysed by CTP synthase: WS74_0060.
4. CTP <=> CDP. ATP + CDP <=> ADP + CTP (R00570, EC 2.7.4.6). Catalysed by nucleoside-diphosphate kinase: WS74_0638.

Pentose phosphate pathway, oxidative phase, glucose-6P => ribulose-5P (module M00006, complete in this genome)
1. beta-D-Glucose 6-phosphate <=> D-Glucono-1,5-lactone 6-phosphate. beta-D-Glucose 6-phosphate + NADP+ <=> D-Glucono-1,5-lactone 6-phosphate + NADPH + H+ (R02736, EC 1.1.1.363, 1.1.1.49). Catalysed by glucose-6-phosphate 1-dehydrogenase: WS74_0041. Alternatively: beta-D-Glucose 6-phosphate + NAD+ <=> D-Glucono-1,5-lactone 6-phosphate + NADH + H+ (R10907, EC 1.1.1.363). Catalysed by glucose-6-phosphate 1-dehydrogenase: WS74_0041.
2. D-Glucono-1,5-lactone 6-phosphate <=> 6-Phospho-D-gluconate. D-Glucono-1,5-lactone 6-phosphate + H2O <=> 6-Phospho-D-gluconate (R02035, EC 3.1.1.31). Catalysed by 6-phosphogluconolactonase: WS74_0384.
3. 6-Phospho-D-gluconate <=> D-Ribulose 5-phosphate. 6-Phospho-D-gluconate + NADP+ <=> D-Ribulose 5-phosphate + CO2 + NADPH + H+ (R01528, EC 1.1.1.44). Catalysed by 6-phosphogluconate dehydrogenase: WS74_0013, WS74_0020. Alternatively: 6-Phospho-D-gluconate + NAD+ <=> D-Ribulose 5-phosphate + CO2 + NADH + H+ (R10221, EC 1.1.1.343). Catalysed by 6-phosphogluconate dehydrogenase: WS74_0013, WS74_0020.

Coenzyme A biosynthesis, pantothenate => CoA (module M00120, complete in this genome)
1. Pantothenate <=> D-4'-Phosphopantothenate. ATP + Pantothenate <=> ADP + D-4'-Phosphopantothenate (R03018, EC 2.7.1.33). Catalysed by type I pantothenate kinase: WS74_0792.
2. D-4'-Phosphopantothenate <=> (R)-4'-Phosphopantothenoyl-L-cysteine. CTP + D-4'-Phosphopantothenate + L-Cysteine <=> CMP + Diphosphate + (R)-4'-Phosphopantothenoyl-L-cysteine (R04231, EC 6.3.2.5). Catalysed by phosphopantothenoylcysteine decarboxylase / phosphopantothenate---cysteine ligase: WS74_0363.
3. (R)-4'-Phosphopantothenoyl-L-cysteine <=> Pantetheine 4'-phosphate. (R)-4'-Phosphopantothenoyl-L-cysteine <=> Pantetheine 4'-phosphate + CO2 (R03269, EC 4.1.1.36). Catalysed by phosphopantothenoylcysteine decarboxylase / phosphopantothenate---cysteine ligase: WS74_0363.
4. Pantetheine 4'-phosphate <=> Dephospho-CoA. ATP + Pantetheine 4'-phosphate <=> Diphosphate + Dephospho-CoA (R03035, EC 2.7.7.3). Catalysed by pantetheine-phosphate adenylyltransferase: WS74_0486.
5. Dephospho-CoA <=> CoA. ATP + Dephospho-CoA <=> ADP + CoA (R00130, EC 2.7.1.24). Catalysed by dephospho-CoA kinase: WS74_0504.

Adenine ribonucleotide biosynthesis, IMP => ADP,ATP (module M00049, complete in this genome)
1. IMP <=> N6-(1,2-Dicarboxyethyl)-AMP. GTP + IMP + L-Aspartate <=> GDP + Orthophosphate + N6-(1,2-Dicarboxyethyl)-AMP (R01135, EC 6.3.4.4). Catalysed by adenylosuccinate synthase: WS74_0115.
2. N6-(1,2-Dicarboxyethyl)-AMP <=> AMP. N6-(1,2-Dicarboxyethyl)-AMP <=> Fumarate + AMP (R01083, EC 4.3.2.2). Catalysed by adenylosuccinate lyase: WS74_0930.
3. AMP <=> ADP. ATP + AMP <=> 2 ADP (R00127, EC 2.7.4.3). Catalysed by adenylate kinase: WS74_1144.
4. ADP <=> ATP. ATP + NDP <=> ADP + Nucleoside triphosphate (R00331, EC 2.7.4.6). Catalysed by nucleoside-diphosphate kinase: WS74_0638.

C1-unit interconversion, prokaryotes (module M00140, complete in this genome)
1. Tetrahydrofolate <=> 5,10-Methylenetetrahydrofolate. 5,10-Methylenetetrahydrofolate + Glycine + H2O <=> Tetrahydrofolate + L-Serine (R00945, EC 2.1.2.1). Catalysed by glycine hydroxymethyltransferase: WS74_1209.
2. 5,10-Methylenetetrahydrofolate <=> 5,10-Methenyltetrahydrofolate. 5,10-Methylenetetrahydrofolate + NADP+ <=> 5,10-Methenyltetrahydrofolate + NADPH (R01220, EC 1.5.1.5). Catalysed by methylenetetrahydrofolate dehydrogenase (NADP+) / methenyltetrahydrofolate cyclohydrolase: WS74_0972.
3. 5,10-Methenyltetrahydrofolate <=> 10-Formyltetrahydrofolate. 5,10-Methenyltetrahydrofolate + H2O <=> 10-Formyltetrahydrofolate + H+ (R01655, EC 3.5.4.9). Catalysed by methylenetetrahydrofolate dehydrogenase (NADP+) / methenyltetrahydrofolate cyclohydrolase: WS74_0972.
4. 10-Formyltetrahydrofolate <=> Tetrahydrofolate. Tetrahydrofolate + Formate + ATP <=> ADP + Orthophosphate + 10-Formyltetrahydrofolate (R00943, EC 6.3.4.3). Catalysed by formate--tetrahydrofolate ligase: WS74_0286, WS74_0677.

Fatty acid biosynthesis, initiation (module M00082, complete in this genome)
1. Acetyl-CoA <=> Malonyl-CoA. ATP + Acetyl-CoA + HCO3- <=> ADP + Orthophosphate + Malonyl-CoA (R00742, EC 6.4.1.2). Catalysed by acetyl-CoA carboxylase, biotin carboxylase subunit: WS74_0561; acetyl-CoA carboxylase carboxyl transferase subunit alpha: WS74_0559; acetyl-CoA carboxylase carboxyl transferase subunit beta: WS74_0560; acetyl-CoA carboxylase biotin carboxyl carrier protein: WS74_0563.
2. Malonyl-CoA <=> Malonyl-[acyl-carrier protein]. Malonyl-CoA + Acyl-carrier protein <=> CoA + Malonyl-[acyl-carrier protein] (R01626, EC 2.3.1.39). Catalysed by [acyl-carrier-protein] S-malonyltransferase: WS74_0566.
3. From the substrate of step 1: Acetyl-CoA <=> Acetyl-[acyl-carrier protein]. Reaction R01624. No gene is listed for this step.
4. Acetyl-[acyl-carrier protein] + Malonyl-[acyl-carrier protein] <=> Acetoacetyl-[acp]. Reaction R04355 (WS74_0564), as in step 1 of module M00083.
* Alternative to steps 3-4: Acetyl-CoA + Malonyl-[acyl-carrier protein] <=> Acetoacetyl-[acp]. Acetyl-CoA + Malonyl-[acyl-carrier protein] <=> Acetoacetyl-[acp] + CoA + CO2 (R10707, EC 2.3.1.180). Catalysed by 3-oxoacyl-[acyl-carrier-protein] synthase III: WS74_0570.

Thiamine salvage pathway, HMP/HET => TMP (module M00899, complete in this genome)
1. 5-(2-Hydroxyethyl)-4-methylthiazole <=> 4-Methyl-5-(2-phosphooxyethyl)thiazole. ATP + 5-(2-Hydroxyethyl)-4-methylthiazole <=> ADP + 4-Methyl-5-(2-phosphooxyethyl)thiazole (R04448, EC 2.7.1.50). Catalysed by hydroxyethylthiazole kinase: WS74_0582.
2. New starting compound: 4-Amino-5-hydroxymethyl-2-methylpyrimidine <=> 4-Amino-2-methyl-5-(phosphooxymethyl)pyrimidine. ATP + 4-Amino-5-hydroxymethyl-2-methylpyrimidine <=> ADP + 4-Amino-2-methyl-5-(phosphooxymethyl)pyrimidine (R03471, EC 2.7.1.49). Catalysed by hydroxymethylpyrimidine/phosphomethylpyrimidine kinase: WS74_0581.
3. 4-Amino-2-methyl-5-(phosphooxymethyl)pyrimidine <=> 4-Amino-5-hydroxymethyl-2-methylpyrimidine diphosphate. ATP + 4-Amino-2-methyl-5-(phosphooxymethyl)pyrimidine <=> ADP + 4-Amino-5-hydroxymethyl-2-methylpyrimidine diphosphate (R04509, EC 2.7.4.7). Catalysed by hydroxymethylpyrimidine/phosphomethylpyrimidine kinase: WS74_0581.
4. 4-Amino-5-hydroxymethyl-2-methylpyrimidine diphosphate + 4-Methyl-5-(2-phosphooxyethyl)thiazole <=> Thiamin monophosphate. 4-Amino-5-hydroxymethyl-2-methylpyrimidine diphosphate + 4-Methyl-5-(2-phosphooxyethyl)thiazole <=> Diphosphate + Thiamin monophosphate (R03223, EC 2.5.1.3). Catalysed by thiamine-phosphate pyrophosphorylase: WS74_0580.

C10-C20 isoprenoid biosynthesis, bacteria (module M00364, complete in this genome)
1. Dimethylallyl diphosphate + Isopentenyl diphosphate <=> Geranyl diphosphate. Dimethylallyl diphosphate + Isopentenyl diphosphate <=> Diphosphate + Geranyl diphosphate (R01658, EC 2.5.1.1). Catalysed by geranylgeranyl diphosphate synthase, type II: WS74_0969.
2. Geranyl diphosphate + Isopentenyl diphosphate <=> trans,trans-Farnesyl diphosphate. Geranyl diphosphate + Isopentenyl diphosphate <=> Diphosphate + trans,trans-Farnesyl diphosphate (R02003, EC 2.5.1.10). Catalysed by geranylgeranyl diphosphate synthase, type II: WS74_0969.
3. trans,trans-Farnesyl diphosphate + Isopentenyl diphosphate <=> Geranylgeranyl diphosphate. trans,trans-Farnesyl diphosphate + Isopentenyl diphosphate <=> Diphosphate + Geranylgeranyl diphosphate (R02061, EC 2.5.1.29). Catalysed by geranylgeranyl diphosphate synthase, type II: WS74_0969.

UDP-Glc biosynthesis, Glc => UDP-Glc (module M00549, complete in this genome)
1. alpha-D-Glucose <=> alpha-D-Glucose 6-phosphate. ATP + alpha-D-Glucose <=> ADP + alpha-D-Glucose 6-phosphate (R01786, EC 2.7.1.2). Catalysed by glucokinase: WS74_1061.
2. alpha-D-Glucose 6-phosphate <=> D-Glucose 1-phosphate. D-Glucose 1-phosphate <=> alpha-D-Glucose 6-phosphate (R00959, EC 5.4.2.2). Catalysed by phosphoglucomutase: WS74_0928.
3. D-Glucose 1-phosphate <=> UDP-glucose. UTP + D-Glucose 1-phosphate <=> Diphosphate + UDP-glucose (R00289, EC 2.7.7.9). Catalysed by UTP--glucose-1-phosphate uridylyltransferase: WS74_0191.

Phosphate acetyltransferase-acetate kinase pathway, acetyl-CoA => acetate (module M00579, complete in this genome)
1. Acetyl-CoA <=> Acetyl phosphate. Acetyl-CoA + Orthophosphate <=> CoA + Acetyl phosphate (R00230, EC 2.3.1.8). Catalysed by phosphate acetyltransferase: WS74_0204.
2. Acetyl phosphate <=> Acetate. ATP + Acetate <=> ADP + Acetyl phosphate (R00315, EC 2.7.2.1). Catalysed by acetate kinase: WS74_0709.

UDP-Galf biosynthesis, UDP-Glc => UDP-Galf (module M01004, complete in this genome)
1. UDP-glucose <=> UDP-alpha-D-galactose (R00291, EC 5.1.3.2). Catalysed by UDP-glucose 4-epimerase: WS74_1171.
2. UDP-alpha-D-galactose <=> UDP-alpha-D-galactofuranose (R00505, EC 5.4.99.9). Catalysed by UDP-galactopyranose mutase: WS74_0929.

Pentose phosphate pathway (Pentose phosphate cycle) (module M00004, partly present)
1. beta-D-Glucose 6-phosphate <=> D-Glucono-1,5-lactone 6-phosphate. Reaction R02736 (WS74_0041), as in step 1 of module M00006. Alternatively: Reaction R10907 (WS74_0041), as in step 1 of module M00006.
2. D-Glucono-1,5-lactone 6-phosphate <=> 6-Phospho-D-gluconate. Reaction R02035 (WS74_0384), as in step 2 of module M00006.
3. 6-Phospho-D-gluconate <=> D-Ribulose 5-phosphate. Reaction R01528 (WS74_0013, WS74_0020), as in step 3 of module M00006. Alternatively: Reaction R10221 (WS74_0013, WS74_0020), as in step 3 of module M00006.
4. D-Ribulose 5-phosphate <=> D-Xylulose 5-phosphate (R01529, EC 5.1.3.1). Catalysed by ribulose-phosphate 3-epimerase: WS74_0325.
5. From the product of step 3: D-Ribulose 5-phosphate <=> D-Ribose 5-phosphate. D-Ribose 5-phosphate <=> D-Ribulose 5-phosphate (R01056, EC 5.3.1.6). Catalysed by ribose 5-phosphate isomerase A: WS74_1219.
6. D-Ribose 5-phosphate + D-Xylulose 5-phosphate <=> Sedoheptulose 7-phosphate + D-Glyceraldehyde 3-phosphate. Reaction R01641. No gene is listed for this step.
7. Sedoheptulose 7-phosphate + D-Glyceraldehyde 3-phosphate <=> D-Erythrose 4-phosphate + D-Fructose 6-phosphate. Reaction R08575. No gene is listed for this step.
8. D-Erythrose 4-phosphate + D-Xylulose 5-phosphate <=> D-Fructose 6-phosphate + D-Glyceraldehyde 3-phosphate. Reaction R01067. No gene is listed for this step.
9. D-Fructose 6-phosphate <=> alpha-D-Glucose 6-phosphate. alpha-D-Glucose 6-phosphate <=> D-Fructose 6-phosphate (R13199, EC 5.3.1.9). Catalysed by glucose-6-phosphate isomerase: WS74_0172.
10. alpha-D-Glucose 6-phosphate <=> beta-D-Glucose 6-phosphate (R02739, EC 5.3.1.9). Catalysed by glucose-6-phosphate isomerase: WS74_0172.

Menaquinone biosynthesis, chorismate (+ polyprenyl-PP) => menaquinol (module M00116, partly present)
1. Chorismate <=> Isochorismate (R01717, EC 5.4.4.2). Catalysed by menaquinone-specific isochorismate synthase: WS74_1027.
2. Isochorismate <=> 2-Succinyl-5-enolpyruvyl-6-hydroxy-3-cyclohexene-1-carboxylate. Isochorismate + 2-Oxoglutarate <=> 2-Succinyl-5-enolpyruvyl-6-hydroxy-3-cyclohexene-1-carboxylate + CO2 (R08165, EC 2.2.1.9). Catalysed by 2-succinyl-5-enolpyruvyl-6-hydroxy-3-cyclohexene-1-carboxylate synthase: WS74_1026.
3. 2-Succinyl-5-enolpyruvyl-6-hydroxy-3-cyclohexene-1-carboxylate <=> (1R,6R)-6-Hydroxy-2-succinylcyclohexa-2,4-diene-1-carboxylate. 2-Succinyl-5-enolpyruvyl-6-hydroxy-3-cyclohexene-1-carboxylate <=> (1R,6R)-6-Hydroxy-2-succinylcyclohexa-2,4-diene-1-carboxylate + Pyruvate (R08166, EC 4.2.99.20). Catalysed by 2-succinyl-6-hydroxy-2,4-cyclohexadiene-1-carboxylate synthase: WS74_1025.
4. (1R,6R)-6-Hydroxy-2-succinylcyclohexa-2,4-diene-1-carboxylate <=> 2-Succinylbenzoate. 2-Succinylbenzoate + H2O <=> (1R,6R)-6-Hydroxy-2-succinylcyclohexa-2,4-diene-1-carboxylate (R04031, EC 4.2.1.113). Catalysed by o-succinylbenzoate synthase: WS74_1024.
5. 2-Succinylbenzoate <=> 2-Succinylbenzoyl-CoA. ATP + 2-Succinylbenzoate + CoA <=> AMP + Diphosphate + 2-Succinylbenzoyl-CoA (R04030, EC 6.2.1.26). Catalysed by o-succinylbenzoate---CoA ligase: WS74_1272.
6. 2-Succinylbenzoyl-CoA <=> 1,4-Dihydroxy-2-naphthoyl-CoA. 2-Succinylbenzoyl-CoA <=> 1,4-Dihydroxy-2-naphthoyl-CoA + H2O (R07263, EC 4.1.3.36). Catalysed by naphthoate synthase: WS74_1273.
7. 1,4-Dihydroxy-2-naphthoyl-CoA <=> 1,4-Dihydroxy-2-naphthoate. 1,4-Dihydroxy-2-naphthoyl-CoA + H2O <=> 1,4-Dihydroxy-2-naphthoate + CoA (R07262, EC 3.1.2.28). Catalysed by 1,4-dihydroxy-2-naphthoyl-CoA hydrolase: WS74_1274.
8. 1,4-Dihydroxy-2-naphthoate + all-trans-Polyprenyl diphosphate <=> Demethylmenaquinol. all-trans-Polyprenyl diphosphate + 1,4-Dihydroxy-2-naphthoate <=> Demethylmenaquinol + Diphosphate + CO2 (R10757, EC 2.5.1.74). Catalysed by 1,4-dihydroxy-2-naphthoate polyprenyltransferase: WS74_1311.
9. Demethylmenaquinol <=> Menaquinol. Reaction R09736. No gene is listed for this step.

Reductive pentose phosphate cycle (Calvin cycle) (module M00165, partly present)
1. CO2 + D-Ribulose 1,5-bisphosphate <=> 3-Phospho-D-glycerate. Reaction R00024. No gene is listed for this step.
2. 3-Phospho-D-glycerate <=> 3-Phospho-D-glyceroyl phosphate. Reaction R01512 (WS74_0941), as in step 3 of module M00002.
3. 3-Phospho-D-glyceroyl phosphate <=> D-Glyceraldehyde 3-phosphate. Reaction R01061 (WS74_0942), as in step 2 of module M00002.
4. D-Glyceraldehyde 3-phosphate <=> Glycerone phosphate. Reaction R01015 (WS74_0196, WS74_0738), as in step 1 of module M00002.
